Cardiolipin Biosynthesis CL(i-12:0/15:0/18:2(9Z,11Z)/18:2(9Z,11Z)) (SMP0232380)

Organism: Homo sapiens
Category: Metabolite Pathway / Metabolic

Summary
Cardiolipin (CL) is an important component of the inner mitochondrial membrane where it constitutes about 20% of the total lipid composition. It is essential for the optimal function of numerous enzymes that are involved in mitochondrial energy metabolism (Wikipedia). Cardiolipin biosynthesis occurs mainly in the mitochondria, but there also exists an alternative synthesis route for CDP-diacylglycerol that takes place in the endoplasmic reticulum. This second route may supplement this pathway. All membrane-localized enzymes are coloured dark green in the image. First, dihydroxyacetone phosphate (or glycerone phosphate) from glycolysis is used by the cytosolic enzyme glycerol-3-phosphate dehydrogenase [NAD(+)] to synthesize sn-glycerol 3-phosphate. Second, the mitochondrial outer membrane enzyme glycerol-3-phosphate acyltransferase esterifies an acyl-group to the sn-1 position of sn-glycerol 3-phosphate to form 1-acyl-sn-glycerol 3-phosphate (lysophosphatidic acid or LPA). Third, the enzyme 1-acyl-sn-glycerol-3-phosphate acyltransferase converts LPA into phosphatidic acid (PA or 1,2-diacyl-sn-glycerol 3-phosphate) by esterifying an acyl-group to the sn-2 position of the glycerol backbone. PA is then transferred to the inner mitochondrial membrane to continue cardiolipin synthesis. Fourth, magnesium-dependent phosphatidate cytidylyltransferase catalyzes the conversion of PA into CDP-diacylglycerol. Fifth, CDP-diacylglycerol--glycerol-3-phosphate 3-phosphatidyltransferase synthesizes phosphatidylglycerophosphate (PGP). Sixth, phosphatidylglycerophosphatase and protein-tyrosine phosphatase dephosphorylates PGP to form phosphatidylglycerol (PG). Last, cardiolipin synthase catalyzes the synthesis of cardiolipin by transferring a phosphatidyl group from a second CDP-diacylglycerol to PG. It requires a divalent metal cation cofactor.

Reactions among these elements
1. Dihydroxyacetone phosphate + NADH => Glycerol 3-phosphate + NAD; catalyst: Glycerol-3-phosphate dehydrogenase [NAD(+)], cytoplasmic (GPD1)
2. Isododecanoyl-CoA + Glycerol 3-phosphate => Coenzyme A + LysoPA(i-12:0/0:0); catalyst: Glycerol-3-phosphate acyltransferase (GPAM)

Proteins
Glycerol-3-phosphate dehydrogenase [NAD(+)], cytoplasmic (GPD1, P21695); 1-Acyl-sn-glycerol-3-phosphate acyltransferase epsilon (AGPAT5, Q9NUQ2); Phosphatidate cytidylyltransferase 2 (CDS2, O95674); CDP-diacylglycerol--glycerol-3-phosphate 3-phosphatidyltransferase, mitochondrial (PGS1, Q32NB8); Phosphatidylglycerophosphatase and protein-tyrosine phosphatase 1 (PTPMT1, Q8WUK0); Cardiolipin synthase (CRLS1, Q9UJA2); Glycerol-3-phosphate acyltransferase

Genes in the diagram
GPAM

Metabolites
CDP-DG(18:2(9Z,11Z)/18:2(9Z,11Z)); Coenzyme A; Cytidine monophosphate; Cytidine triphosphate; Dihydroxyacetone phosphate; Glycerol 3-phosphate; Hydrogen Ion; Isododecanoyl-CoA; LysoPA(i-12:0/0:0); NAD; NADH; Pentadecanoyl-CoA; PG(16:0/16:0); Phosphate; Pyrophosphate; Water

References
PMID 16678169, PMID 21173190, PMID 22409430, PMID 16460752, PMID 24549054, PMID 7772607, PMID 14702039, PMID 17974005